One subsystem of Burkholderia.gladioli_5_model (LanCong07/maize), a genome-scale metabolic model of Burkholderia gladioli: 9 reactions.
The model file names no subsystems; reactions are grouped by the subsystem or pathway that their identifiers have in BiGG, VMH, KEGG or MetaCyc, so a group may be only a fragment of its pathway.

1. D-alanine-D-alanine ligase (reversible), EC 6.3.2.4
   2 D-Alanine + ATP <=> ADP + D-Alanyl-D-alanine + H+ + Phosphate  (cytosol)

2. UDP-N-acetylmuramoyl-L-alanyl-D-glutamyl-meso-2,6-diaminopimeloyl-D-alanyl-D-alanine synthetase, EC 6.3.2.10
   D-Alanyl-D-alanine + ATP + UDP-N-acetylmuramoyl-L-alanyl-D-gamma-glutamyl-meso-2,6-diaminopimelate => ADP + H+ + Phosphate + UDP-N-acetylmuramoyl-L-alanyl-D-glutamyl-meso-2,6-diaminopimeloyl-D-alanyl-D-alanine  (cytosol)

3. Phospho-N-acetylmuramoyl-pentapeptide-transferase (meso-2,6-diaminopimelate), EC 2.7.8.13
   Undecaprenyl phosphate + UDP-N-acetylmuramoyl-L-alanyl-D-glutamyl-meso-2,6-diaminopimeloyl-D-alanyl-D-alanine => Undecaprenyl-diphospho-N-acetylmuramoyl-L-alanyl-D-glutamyl-meso-2,6-diaminopimeloyl-D-alanyl-D-alanine + UMP  (cytosol)

4. UDP-N-acetylglucosamine-N-acetylmuramyl-(pentapeptide)pyrophosphoryl-undecaprenol N-acetylglucosamine transferase, EC 2.4.1.227
   UDP-N-acetyl-D-glucosamine + Undecaprenyl-diphospho-N-acetylmuramoyl-L-alanyl-D-glutamyl-meso-2,6-diaminopimeloyl-D-alanyl-D-alanine => H+ + Undecaprenyl-diphospho-N-acetylmuramoyl-(N-acetylglucosamine)-L-ala-D-glu-meso-2,6-diaminopimeloyl-D-ala-D-ala + UDP  (cytosol)

5. Fatty-acid-CoA thioesterase (hexadecanoate), EC 3.1.2.2, 3.1.2.22
   H2O + Palmitoyl-CoA (n-C16:0CoA) => Coenzyme A + H+ + Hexadecanoate (n-C16:0)  (cytosol)

6. Fatty-acid-CoA thioesterase (octadecenoate)
   H2O + Octadecenoyl-CoA (n-C18:1CoA) => Coenzyme A + H+ + Octadecenoate (n-C18:1)  (cytosol)

7. UTP-glucose-1-phosphate uridylyltransferase (irreversible), EC 2.7.7.64, 2.7.7.9
   D-Glucose 1-phosphate + H+ + UTP => Diphosphate + UDPglucose  (cytosol)

8. Undecaprenyl-diphosphatase
   H2O + Undecaprenyl diphosphate => H+ + Phosphate + Undecaprenyl phosphate  (cytosol)

Boundary reactions, extracellular space, leaves the system: Undecaprenyl phosphate.

Subsystem: Cell Envelope Biosynthesis